One subsystem of iCW773 (HanhanXioyoge/ECOMAP), a genome-scale metabolic model of Corynebacterium glutamicum ATCC 13032: 13 reactions and 15 genes.

1. Aspartate kinase, EC 2.7.2.4
   ATP + L-Aspartate <=> ADP + 4-Phospho-L-aspartate  (cytosol)
   Genes: cg0306

2. Aspartate-semialdehyde dehydrogenase, EC 1.2.1.11
   Phosphate + NADP+ + L-Aspartate 4-semialdehyde <=> H+ + NADPH + 4-Phospho-L-aspartate  (cytosol)
   Genes: cg0307

3. Homoserine dehydrogenase (NADPH), EC 1.1.1.3
   NADP+ + L-Homoserine <=> H+ + NADPH + L-Aspartate 4-semialdehyde  (cytosol)
   Genes: cg1337

4. Dihydrodipicolinate synthase, EC 4.2.1.52
   Pyruvate + L-Aspartate 4-semialdehyde => H+ + 2 H2O + 2,3-Dihydrodipicolinate  (cytosol)
   Genes: cg2161

5. Dihydrodipicolinate reductase (NADPH), EC 1.3.1.26
   H+ + NADPH + 2,3-Dihydrodipicolinate => NADP+ + 2,3,4,5-Tetrahydrodipicolinate  (cytosol)
   Genes: cg2163

6. DAPDH, EC 1.4.1.16
   2 H+ + NADPH + Ammonium + 2,3,4,5-Tetrahydrodipicolinate => meso-2,6-Diaminoheptanedioate + NADP+  (cytosol)
   Genes: cg2900

7. Diaminopimelate decarboxylase, EC 4.1.1.20
   H+ + meso-2,6-Diaminoheptanedioate => CO2 + L-Lysine  (cytosol)
   Genes: cg1334 and cg2343

8. Diaminopimelate epimerase, EC 5.1.1.7
   LL-2,6-Diaminoheptanedioate <=> meso-2,6-Diaminoheptanedioate  (cytosol)
   Genes: cg2129

9. Tetrahydrodipicolinate succinylase, EC 2.3.1.117
   Succinyl-CoA + H2O + 2,3,4,5-Tetrahydrodipicolinate => CoA + N-Succinyl-2-L-amino-6-oxoheptanedioate  (cytosol)
   Genes: cg1256 and cg1259

10. Succinyldiaminopimelate transaminase, EC 2.6.1.17
   2-Oxoglutarate + N-Succinyl-LL-2,6-diaminoheptanedioate <=> L-Glutamate + N-Succinyl-2-L-amino-6-oxoheptanedioate  (cytosol)
   Genes: cg0931

11. Homoserine kinase, EC 2.7.1.39
   ATP + L-Homoserine => H+ + ADP + O-Phospho-L-homoserine  (cytosol)
   Genes: cg1337 and cg1338

12. Threonine synthase, EC 4.2.3.1
   H2O + O-Phospho-L-homoserine => Phosphate + L-Threonine  (cytosol)
   Genes: cg2437

13. Succinyl-diaminopimelate desuccinylase, EC 3.5.1.18
   N-Succinyl-LL-2,6-diaminoheptanedioate + H2O => LL-2,6-Diaminoheptanedioate + Succinate  (cytosol)
   Genes: cg1260

Subsystem: Threonine and Lysine Metabolism